Transport [c, erm] in Saccharomyces cerevisiae S288C
Subsystem of Model Exported from COBRA Toolbox (hongzhonglu/yeast_GEM_multi_omics_analysis), a genome-scale metabolic model of Saccharomyces cerevisiae S288C. It holds 72 reactions and 3 genes.

1. laurate transport, cytoplasm-ER membrane
   laurate (s_1065) <=> laurate (s_2832)  (cytoplasm)

2. myristate transport, cytoplasm-ER membrane
   myristate (s_1161) <=> myristate (s_2835)  (cytoplasm)

3. palmitate transport, cytoplasm-ER membrane
   palmitate (s_1286) <=> palmitate (s_2836)  (cytoplasm)

4. palmitoleate transport, cytoplasm-ER membrane
   palmitoleate (s_1293) <=> palmitoleate (s_2837)  (cytoplasm)

5. stearate transport, cytoplasm-ER membrane
   stearate (s_1449) <=> stearate (s_2838)  (cytoplasm)

6. oleate transport, cytoplasm-ER membrane
   oleate (s_1260) <=> oleate (s_2839)  (cytoplasm)

7. malonyl-CoA transport, cytoplasm-ER membrane
   malonyl-CoA (s_1101) <=> malonyl-CoA (s_2782)  (cytoplasm)

8. lauroyl-CoA transport, cytoplasm-ER membrane
   lauroyl-CoA (s_1073) <=> lauroyl-CoA (s_2781)  (cytoplasm)

9. myristoyl-CoA transport, cytoplasm-ER membrane
   myristoyl-CoA (s_1176) <=> myristoyl-CoA (s_2787)  (cytoplasm)

10. palmitoyl-CoA transport, cytoplasm-ER membrane
   palmitoyl-CoA (s_1302) <=> palmitoyl-CoA (s_2789)  (cytoplasm)

11. palmitoleoyl-CoA transport, cytoplasm-ER membrane
   palmitoleoyl-CoA(4-) (s_2877) <=> palmitoleoyl-CoA(4-) (s_2819)  (cytoplasm)

12. stearoyl-CoA transport, cytoplasm-ER membrane
   stearoyl-CoA (s_1454) <=> stearoyl-CoA (s_2791)  (cytoplasm)

13. oleoyl-CoA transport, cytoplasm-ER membrane
   oleoyl-CoA (s_1262) <=> oleoyl-CoA (s_2821)  (cytoplasm)

14. icosanoyl-CoA transport, cytoplasm-ER membrane
   icosanoyl-CoA (s_2878) <=> icosanoyl-CoA (s_2793)  (cytoplasm)

15. docosanoyl-CoA transport, cytoplasm-ER membrane
   docosanoyl-CoA (s_2880) <=> docosanoyl-CoA (s_2795)  (cytoplasm)

16. tetracosanoyl-CoA transport, cytoplasm-ER membrane
   tetracosanoyl-CoA (s_1479) <=> tetracosanoyl-CoA (s_2797)  (cytoplasm)

17. hexacosanoyl-CoA transport, cytoplasm-ER membrane
   hexacosanoyl-CoA (s_0816) <=> hexacosanoyl-CoA (s_2816)  (cytoplasm)

18. H+ transport, cytoplasm-ER membrane
   H+ (s_0794) <=> H+ (s_2783)  (cytoplasm)

19. H2O transport, cytoplasm-ER membrane
   H2O (s_0803) <=> H2O (s_2808)  (cytoplasm)
   Genes: AQY2 or AQY1

20. CO2 transport, cytoplasm-ER membrane
   carbon dioxide (s_0456) <=> carbon dioxide (s_2784)  (cytoplasm)

21. coenzyme A transport, cytoplasm-ER membrane
   coenzyme A (s_0529) <=> coenzyme A (s_2785)  (cytoplasm)

22. NADPH transport, cytoplasm-ER membrane
   NADPH (s_1212) <=> NADPH (s_2799)  (cytoplasm)

23. NADP(+) transport, cytoplasm-ER membrane
   NADP(+) (s_1207) <=> NADP(+) (s_2800)  (cytoplasm)

24. O2 transport, cytoplasm-ER membrane
   oxygen (s_1275) <=> oxygen (s_2817)  (cytoplasm)

25. NADH transport, cytoplasm-ER membrane
   NADH (s_1203) <=> NADH (s_2818)  (cytoplasm)

26. NAD transport, cytoplasm-ER membrane
   NAD (s_1198) <=> NAD (s_2820)  (cytoplasm)

27. glycerol 3-phosphate transport, cytoplasm-ER membrane
   glycerol 3-phosphate (s_0767) <=> glycerol 3-phosphate (s_2934)  (cytoplasm)

28. dihydroxyacetone phosphate transport, cytoplasm-ER membrane
   dihydroxyacetone phosphate (s_0629) <=> dihydroxyacetone phosphate (s_2939)  (cytoplasm)

29. diphosphate transport, cytoplasm-ER membrane
   diphosphate (s_0633) <=> diphosphate (s_2834)  (cytoplasm)

30. phosphate transport, cytoplasm-ER membrane
   phosphate (s_1322) <=> phosphate (s_2966)  (cytoplasm)

31. CTP transport, cytoplasm-ER membrane
   CTP (s_0539) <=> CTP (s_3083)  (cytoplasm)

32. CDP transport, cytoplasm-ER membrane
   CDP (s_0467) <=> CDP (s_3215)  (cytoplasm)

33. CMP transport, cytoplasm-ER membrane
   CMP (s_0526) <=> CMP (s_3108)  (cytoplasm)

34. CDP-ethanolamine transport, cytoplasm-ER membrane
   CDP-ethanolamine (s_0474) <=> CDP-ethanolamine (s_3216)  (cytoplasm)

35. CDP-choline transport, cytoplasm-ER membrane
   CDP-choline (s_0469) <=> CDP-choline (s_3217)  (cytoplasm)

36. ATP transport, cytoplasm-ER membrane
   ATP (s_0434) <=> ATP (s_2831)  (cytoplasm)

37. AMP transport, cytoplasm-ER membrane
   AMP (s_0423) <=> AMP (s_2833)  (cytoplasm)

38. L-serine transport, cytoplasm-ER membrane
   L-serine (s_1039) <=> L-serine (s_3107)  (cytoplasm)
   Genes: GAP1

39. myo-inositol transport, cytoplasm-ER membrane
   myo-inositol (s_1153) <=> myo-inositol (s_3117)  (cytoplasm)

40. S-adenosyl-L-methionine transport, cytoplasm-ER membrane
   S-adenosyl-L-methionine (s_1416) <=> S-adenosyl-L-methionine (s_3182)  (cytoplasm)

41. S-adenosyl-L-homocysteine transport, cytoplasm-ER membrane
   S-adenosyl-L-homocysteine (s_1413) <=> S-adenosyl-L-homocysteine (s_3183)  (cytoplasm)

42. episterol transport, cytoplasm-ER membrane
   episterol (s_0657) <=> episterol (s_3432)  (cytoplasm)

43. fecosterol transport, cytoplasm-ER membrane
   fecosterol (s_0700) <=> fecosterol (s_3435)  (cytoplasm)

44. lanosterol transport, cytoplasm-ER membrane
   lanosterol (s_1059) <=> lanosterol (s_3438)  (cytoplasm)

45. ergosterol transport, cytoplasm-ER membrane
   ergosterol (s_0666) <=> ergosterol (s_3441)  (cytoplasm)

46. zymosterol transport, cytoplasm-ER membrane
   zymosterol (s_1569) <=> zymosterol (s_3444)  (cytoplasm)

47. diglyceride (1-16:0, 2-16:1) transport, cytoplasm-ER membrane
   diglyceride (1-16:0, 2-16:1) (s_3497) <=> diglyceride (1-16:0, 2-16:1) (s_2967)  (cytoplasm)

48. diglyceride (1-16:1, 2-16:1) transport, cytoplasm-ER membrane
   diglyceride (1-16:1, 2-16:1) (s_3500) <=> diglyceride (1-16:1, 2-16:1) (s_2969)  (cytoplasm)

49. diglyceride (1-18:0, 2-16:1) transport, cytoplasm-ER membrane
   diglyceride (1-18:0, 2-16:1) (s_3502) <=> diglyceride (1-18:0, 2-16:1) (s_2971)  (cytoplasm)

50. diglyceride (1-18:1, 2-16:1) transport, cytoplasm-ER membrane
   diglyceride (1-18:1, 2-16:1) (s_3504) <=> diglyceride (1-18:1, 2-16:1) (s_2973)  (cytoplasm)

51. diglyceride (1-16:0, 2-18:1) transport, cytoplasm-ER membrane
   diglyceride (1-16:0, 2-18:1) (s_3506) <=> diglyceride (1-16:0, 2-18:1) (s_2968)  (cytoplasm)

52. diglyceride (1-16:1, 2-18:1) transport, cytoplasm-ER membrane
   diglyceride (1-16:1, 2-18:1) (s_3508) <=> diglyceride (1-16:1, 2-18:1) (s_2970)  (cytoplasm)

53. diglyceride (1-18:0, 2-18:1) transport, cytoplasm-ER membrane
   diglyceride (1-18:0, 2-18:1) (s_3510) <=> diglyceride (1-18:0, 2-18:1) (s_2972)  (cytoplasm)

54. diglyceride (1-18:1, 2-18:1) transport, cytoplasm-ER membrane
   diglyceride (1-18:1, 2-18:1) (s_3512) <=> diglyceride (1-18:1, 2-18:1) (s_2974)  (cytoplasm)

55. 1-phosphatidyl-1D-myo-inositol (1-16:0, 2-16:1) transport, cytoplasm-ER membrane
   1-phosphatidyl-1D-myo-inositol (1-16:0, 2-16:1) (s_3545) <=> 1-phosphatidyl-1D-myo-inositol (1-16:0, 2-16:1) (s_3118)  (cytoplasm)

56. 1-phosphatidyl-1D-myo-inositol (1-16:1, 2-16:1) transport, cytoplasm-ER membrane
   1-phosphatidyl-1D-myo-inositol (1-16:1, 2-16:1) (s_3547) <=> 1-phosphatidyl-1D-myo-inositol (1-16:1, 2-16:1) (s_3119)  (cytoplasm)

57. 1-phosphatidyl-1D-myo-inositol (1-18:0, 2-16:1) transport, cytoplasm-ER membrane
   1-phosphatidyl-1D-myo-inositol (1-18:0, 2-16:1) (s_3549) <=> 1-phosphatidyl-1D-myo-inositol (1-18:0, 2-16:1) (s_3120)  (cytoplasm)

58. 1-phosphatidyl-1D-myo-inositol (1-18:1, 2-16:1) transport, cytoplasm-ER membrane
   1-phosphatidyl-1D-myo-inositol (1-18:1, 2-16:1) (s_3551) <=> 1-phosphatidyl-1D-myo-inositol (1-18:1, 2-16:1) (s_3121)  (cytoplasm)

59. 1-phosphatidyl-1D-myo-inositol (1-16:0, 2-18:1) transport, cytoplasm-ER membrane
   1-phosphatidyl-1D-myo-inositol (1-16:0, 2-18:1) (s_3553) <=> 1-phosphatidyl-1D-myo-inositol (1-16:0, 2-18:1) (s_3122)  (cytoplasm)

60. 1-phosphatidyl-1D-myo-inositol (1-16:1, 2-18:1) transport, cytoplasm-ER membrane
   1-phosphatidyl-1D-myo-inositol (1-16:1, 2-18:1) (s_3555) <=> 1-phosphatidyl-1D-myo-inositol (1-16:1, 2-18:1) (s_3123)  (cytoplasm)

61. 1-phosphatidyl-1D-myo-inositol (1-18:0, 2-18:1) transport, cytoplasm-ER membrane
   1-phosphatidyl-1D-myo-inositol (1-18:0, 2-18:1) (s_3557) <=> 1-phosphatidyl-1D-myo-inositol (1-18:0, 2-18:1) (s_3124)  (cytoplasm)

62. 1-phosphatidyl-1D-myo-inositol (1-18:1, 2-18:1) transport, cytoplasm-ER membrane
   1-phosphatidyl-1D-myo-inositol (1-18:1, 2-18:1) (s_3559) <=> 1-phosphatidyl-1D-myo-inositol (1-18:1, 2-18:1) (s_3125)  (cytoplasm)

63. sn-glycero-3-phosphocholine transport, ER membrane-cytoplasm
   sn-glycero-3-phosphocholine (s_3447) <=> sn-glycero-3-phosphocholine (s_1433)  (cytoplasm)

64. ergosterol ester transport, ER membrane-cytoplasm
   ergosterol ester backbone (s_3709) <=> ergosterol ester backbone (s_0672)  (cytoplasm)
   Note: pseudo-reaction part of the SLIMEr formalism (PR #112); units in mg/gDWh

65. phosphatidyl-L-serine transport, ER membrane-cytoplasm
   phosphatidyl-L-serine backbone (s_3710) <=> phosphatidyl-L-serine backbone (s_1337)  (cytoplasm)
   Note: pseudo-reaction part of the SLIMEr formalism (PR #112); units in mg/gDWh

66. phosphatidylcholine transport, ER membrane-cytoplasm
   phosphatidylcholine backbone (s_3711) <=> phosphatidylcholine backbone (s_1346)  (cytoplasm)
   Note: pseudo-reaction part of the SLIMEr formalism (PR #112); units in mg/gDWh

67. phosphatidylethanolamine transport, ER membrane-cytoplasm
   phosphatidylethanolamine backbone (s_3712) <=> phosphatidylethanolamine backbone (s_1351)  (cytoplasm)
   Note: pseudo-reaction part of the SLIMEr formalism (PR #112); units in mg/gDWh

68. triglyceride transport, ER membrane-cytoplasm
   triglyceride backbone (s_3713) <=> triglyceride backbone (s_1524)  (cytoplasm)
   Note: pseudo-reaction part of the SLIMEr formalism (PR #112); units in mg/gDWh

69. phosphatidate transport
   phosphatidate backbone (s_3730) => phosphatidate backbone (s_3731)  (cytoplasm)
   Note: pseudo-reaction part of the SLIMEr formalism (PR #112); units in mg/gDWh

70. diglyceride transport
   diglyceride backbone (s_3732) => diglyceride backbone (s_3733)  (cytoplasm)
   Note: pseudo-reaction part of the SLIMEr formalism (PR #112); units in mg/gDWh

71. sn-2-acyl-1-lysophosphatidylinositol transport
   sn-2-acyl-1-lysophosphatidylinositol backbone (s_3734) => sn-2-acyl-1-lysophosphatidylinositol backbone (s_3735)  (cytoplasm)
   Note: pseudo-reaction part of the SLIMEr formalism (PR #112); units in mg/gDWh

72. ATP transport
   ATP (s_0434) + ADP (s_3987) <=> ADP (s_0394) + ATP (s_2831)  (cytoplasm)

Genes: AQY2, AQY1, GAP1